AGORA2 Escherichia coli O104 H4 str 11 02318: Nucleotide salvage pathway
Organism: Escherichia coli O104 H4 str 11 02318
4 reactions and 6 genes.

1. Adenine Phosphoribosyltransferase (ADPT), EC 2.4.2.7, 2.4.2.8
   Adenine + 5-Phospho-alpha-D-ribose 1-diphosphate -> AMP + Diphosphate  (cytosol)
   Genes: WP_000127356.1 or BAE66_RS22900
   Rhea 16612; KEGG R00190; MetaNetX MNXR95482

2. Guanine Phosphoribosyltransferase (GUAPRT), EC 2.4.2.22, 2.4.2.7, 2.4.2.8
   Guanine + 5-Phospho-alpha-D-ribose 1-diphosphate -> GMP + Diphosphate  (cytosol)
   Genes: BAE66_RS21045 or BAE66_RS21745
   Rhea 25427; KEGG R01229; MetaNetX MNXR100409

3. Hypoxanthine Phosphoribosyltransferase (Hypoxanthine) (HXPRT), EC 2.4.2.8
   Hypoxanthine + 5-Phospho-alpha-D-ribose 1-diphosphate -> IMP + Diphosphate  (cytosol)
   Genes: BAE66_RS21045
   Rhea 17976; KEGG R01132; MetaNetX MNXR100752

4. uracil phosphoribosyltransferase (UPPRT), EC 2.4.2.9
   5-Phospho-alpha-D-ribose 1-diphosphate + uracil -> Diphosphate + UMP  (cytosol)
   Genes: unknown gene and (BAE66_RS09160 or WP_001386982.1)
   KEGG R00966; MetaNetX MNXR105142